One subsystem of Generic genome-scale metabolic model of Homo sapiens (QuantitativeBiology/ai-hackathon-humangem), a genome-scale metabolic model of Homo sapiens: 10 reactions and 101 genes.

- H2O + PPi → H+ + 2 Pi in the endoplasmic reticulum. diphosphate phosphohydrolase (EC 3.6.1.1), encoded by LHPP or PPA2 or PRUNE1 or PPA1. PMID 10542310, 16300924.
- H2O + PPi → H+ + 2 Pi in the cytosol. diphosphate phosphohydrolase (EC 3.6.1.1), encoded by LHPP or PPA2 or PRUNE1 or PPA1. PMID 10542310, 16300924.
- H2O + PPi → H+ + 2 Pi in the peroxisome. diphosphate phosphohydrolase (EC 3.6.1.1), encoded by LHPP or PPA2 or PRUNE1 or PPA1. PMID 10542310, 16300924.
- FADH2 + ubiquinone ⇌ FAD + ubiquinol in the mitochondria. electron-transferring-flavoprotein dehydrogenase (ubiquinone) (EC 1.5.5.1), encoded by ETFB and ETFA and ETFDH. PMID 34428349.
- H2O + PPi → H+ + 2 Pi in the mitochondria. diphosphate phosphohydrolase (EC 3.6.1.1), encoded by LHPP or PPA2 or PRUNE1 or PPA1. PMID 10542310, 16300924.
- ADP [mitochondria] + 3 H+ [inner mitochondria] + Pi [mitochondria] → ATP [mitochondria] + 2 H+ [mitochondria] + H2O [mitochondria]. ATP phosphohydrolase (EC 7.1.2.2), encoded by ATP5F1D and ATP5F1B and ATP5PB and ATP5F1E and ATP5MC2 and ATP5F1A and ATP5MC3 and ATP5PF and ATP5MJ and ATP5MC1 and ATP5F1C and ATP5MG and ATP5PD and ATP5ME and ATP5MK and MT-ATP6 and MT-ATP8 and ATP5MF and ATP5PO and ATP5MGL and ATP5F1EP2. PMID 2687158.
- 5 H+ [mitochondria] + NADH [mitochondria] + ubiquinone [mitochondria] → 4 H+ [inner mitochondria] + NAD+ [mitochondria] + ubiquinol [mitochondria]. NADH:ubiquinone oxidoreductase (EC 7.1.1.2), encoded by NDUFAB1 and NDUFS1 and NDUFB4 and NDUFB2 and NDUFB7 and NDUFC1 and NDUFS8 and NDUFS7 and NDUFB3 and NDUFA8 and NDUFA1 and NDUFA5 and NDUFA10 and NDUFA2 and NDUFB5 and NDUFA9 and NDUFB10 and NDUFS6 and NDUFB11 and NDUFB9 and NDUFC2 and NDUFS2 and NDUFV3 and NDUFS4 and NDUFB6 and NDUFB8 and NDUFV1 and NDUFS5 and NDUFA3 and NDUFA11 and NDUFV2 and NDUFB1 and NDUFA12 and NDUFA6 and NDUFA13 and COXFA4 and MT-ND6 and MT-ND2 and MT-ND5 and MT-ND3 and MT-ND4 and MT-ND1 and MT-ND4L and NDUFS3 and NDUFA7. PMID 27626371, 12611891.
- 4 ferrocytochrome C [mitochondria] + 8 H+ [mitochondria] + O2 [mitochondria] → 4 ferricytochrome C [mitochondria] + 4 H+ [inner mitochondria] + 2 H2O [mitochondria]. ferrocytochrome-c:oxygen oxidoreductase (EC 7.1.1.9), encoded by MT-CO1 and MT-CO2 and MT-CO3 and (COX4I1 or COX4I2) and COX5A and COX5B and (COX6A1 or COX6A2) and (COX6B1 or COX6B2) and COX6C and (COX7A1 or COX7A2) and COX7B and COX7B2 and COX7C and COX8A and COXFA4. PMID 3030416.
- 2 ferricytochrome C [mitochondria] + 2 H+ [mitochondria] + ubiquinol [mitochondria] → 2 ferrocytochrome C [mitochondria] + 4 H+ [inner mitochondria] + ubiquinone [mitochondria]. ubiquinol:ferricytochrome-c oxidoreductase (EC 7.1.1.8), encoded by UQCRC1 and UQCR11 and UQCRC2 and UQCRB and UQCRQ and UQCRFS1 and UQCRH and CYC1 and UQCR10 and MT-CYB. PMID 459885.
- 4 ferrocytochrome C [mitochondria] + 7.92 H+ [mitochondria] + O2 [mitochondria] → 4 ferricytochrome C [mitochondria] + 4 H+ [inner mitochondria] + 1.96 H2O [mitochondria] + 0.02 O2- [mitochondria]. CYOOm3i (EC 7.1.1.9), encoded by MT-CO1 and MT-CO2 and MT-CO3 and (COX4I1 or COX4I2) and COX5A and COX5B and (COX6A1 or COX6A2) and (COX6B1 or COX6B2) and COX6C and (COX7A1 or COX7A2) and COX7B and COX7B2 and COX7C and COX8A and COXFA4. This is ROS version of Complex IV, and blocked by default Closed in the default model.

Genes: LHPP, PPA2, PRUNE1, PPA1, ETFB, ETFA, ETFDH, MT-CO1, MT-CO2, MT-CO3, COX4I1, COX4I2, COX5A, COX5B, COX6A1, COX6A2, COX6B1, COX6B2, COX6C, COX7A1, COX7A2, COX7B, COX7B2, COX7C, COX8A, COXFA4, ATP5F1D, ATP5F1B, ATP5PB, ATP5F1E, ATP5MC2, ATP5F1A, ATP5MC3, ATP5PF, ATP5MJ, ATP5MC1, ATP5F1C, ATP5MG, ATP5PD, ATP5ME, ATP5MK, MT-ATP6, MT-ATP8, ATP5MF, ATP5PO, ATP5MGL, ATP5F1EP2, UQCRC1, UQCR11, UQCRC2, UQCRB, UQCRQ, UQCRFS1, UQCRH, CYC1, UQCR10, MT-CYB, NDUFAB1, NDUFS1, NDUFB4, NDUFB2, NDUFB7, NDUFC1, NDUFS8, NDUFS7, NDUFB3, NDUFA8, NDUFA1, NDUFA5, NDUFA10, NDUFA2, NDUFB5, NDUFA9, NDUFB10, NDUFS6, NDUFB11, NDUFB9, NDUFC2, NDUFS2, NDUFV3, NDUFS4, NDUFB6, NDUFB8, NDUFV1, NDUFS5, NDUFA3, NDUFA11, NDUFV2, NDUFB1, NDUFA12, NDUFA6, NDUFA13, MT-ND6, MT-ND2, MT-ND5, MT-ND3, MT-ND4, MT-ND1, MT-ND4L, NDUFS3, NDUFA7

Subsystem: Oxidative phosphorylation